Organism: Bos taurus
Category: Metabolic
Propagated by homology from PW024665

## Summary
A triglyceride (TG, triacylglycerol, TAG, or triacylglyceride) is an ester derived from glycerol and three fatty acids. Triglycerides are the main constituents of body fat in humans and other animals, as well as vegetable fat. They are also present in the blood to enable the bidirectional transference of adipose fat and blood glucose from the liver, and are a major component of human skin oils. (Wikipedia) De novo biosynthesis of triglycerides is also known as the phosphatidic acid pathway, and it is mainly associated with the liver and adipose tissue. All membrane-localized enzymes are coloured dark green in the image. First, dihydroxyacetone phosphate (or glycerone phosphate) from glycolysis is used by the cytosolic enzyme glycerol-3-phosphate dehydrogenase [NAD(+)] to synthesize sn-glycerol 3-phosphate. Second, the mitochondrial outer membrane enzyme glycerol-3-phosphate acyltransferase esterifies an acyl-group to the sn-1 position of sn-glycerol 3-phosphate to form 1-acyl-sn-glycerol 3-phosphate (lysophosphatidic acid or LPA). The next three steps are localized to the endoplasmic reticulum membrane. The enzyme 1-acyl-sn-glycerol-3-phosphate acyltransferase converts LPA into phosphatidic acid (1,2-diacyl-sn-glycerol 3-phosphate) by esterifying an acyl-group to the sn-2 position of the glycerol backbone. Next, magnesium-dependent phosphatidate phosphatase catalyzes the conversion of phosphatidic acid into diacylglycerol. Last, the enzyme diacylglycerol O-acyltransferase synthesizes triacylglycerol from diacylglycerol and a fatty acyl-CoA.

## Proteins
Glycerol-3-phosphate dehydrogenase [NAD(+)], cytoplasmic (GPD1, Q5EA88)

## Metabolites
Coenzyme A; DG(24:1(15Z)/15:0/0:0); Dihydroxyacetone phosphate; Glycerol 3-phosphate; Hydrogen Ion; LysoPA(24:1(15Z)/0:0); NAD; NADH; Nervonoyl-CoA; PA(24:1(15Z)/15:0); Pentadecanoyl-CoA; Phosphate; TG(24:1(15Z)/15:0/24:1(15Z)); Water

## Reactions among these elements
1. Dihydroxyacetone phosphate + NADH => Glycerol 3-phosphate + NAD; catalysed by Glycerol-3-phosphate dehydrogenase [NAD(+)], cytoplasmic (GPD1)
2. Nervonoyl-CoA + Glycerol 3-phosphate => Coenzyme A + LysoPA(24:1(15Z)/0:0); catalysed by Glycerol-3-phosphate acyltransferase (GNPAT)
3. LysoPA(24:1(15Z)/0:0) + Pentadecanoyl-CoA => Coenzyme A + PA(24:1(15Z)/15:0); catalysed by 1-Acyl-sn-glycerol-3-phosphate acyltransferase
4. PA(24:1(15Z)/15:0) + Water => DG(24:1(15Z)/15:0/0:0) + Phosphate; catalysed by Phosphatidate phosphatase
5. DG(24:1(15Z)/15:0/0:0) + Nervonoyl-CoA => TG(24:1(15Z)/15:0/24:1(15Z)) + Coenzyme A; catalysed by Diacylglycerol O-acyltransferase

Pathway: De Novo Triacylglycerol Biosynthesis TG(24:1(15Z)/15:0/24:1(15Z)) (PW157961)